AGORA2 Salmonella enterica subsp enterica serovar Newport str CVM 19470: Starch and sucrose metabolism
Organism: Salmonella enterica subsp enterica serovar Newport str CVM 19470
24 reactions and 27 genes.

reaction | equation | compartment | EC | gene rule | PMID
Amylomaltase (maltotriose) | Maltose + maltotriose → D-glucose + Maltotetraose | cytosol | 2.4.1.25 | SEEN470_RS30395 | -
beta-glucosidase (methyl-alpha-D-glucoside) | H2O + alpha-Methyl-D-glucoside ⇌ D-glucose + methanol | cytosol | 3.2.1.21 | SEEN470_RS40610 or WP_000871555.1 | -
beta-glucosidase | H2O + beta-Methylglucoside ⇌ D-glucose + methanol | cytosol | 3.2.1.21 | WP_000871555.1 or SEEN470_RS40610 | -
Sucrose:sucrose 1F-beta-D-fructosyltransferase | 2 Sucrose ⇌ 1F-beta-D-Fructosylsucrose + D-glucose | cytosol | - | WP_000191406.1 or SEEN470_RS25310 | -
Amylomaltase (maltotetraose) | Maltose + Maltotetraose → D-glucose + maltopentaose | cytosol | 2.4.1.25 | SEEN470_RS30395 | -
Amylomaltase (maltopentaose) | Maltose + maltopentaose → D-glucose + Maltohexaose | cytosol | 2.4.1.25 | SEEN470_RS30395 | -
Amylomaltase (maltohexaose) | Maltose + Maltohexaose → D-glucose + maltoheptaose | cytosol | 2.4.1.25 | SEEN470_RS30395 | -
Maltodextrin phosphorylase (maltoheptaose) | maltoheptaose + phosphate ⇌ D-Glucose 1-phosphate + Maltohexaose | cytosol | 2.4.1.1 | SEEN470_RS30400 or WP_000082267.1 | -
3 phospho D glyceroyl phosphate alpha D glucose 1 phosphate 6 phosphotransferase | 3-Phospho-D-glyceroyl phosphate + D-Glucose 1-phosphate ⇌ 3-Phospho-D-glycerate + Alpha-D-Glucose 1,6-bisphosphate | cytosol | - | SEEN470_RS45885 | -
Glucose-1-phosphate cytidylyltransferase (EC 2.7.7.33) | CTP + D-Glucose 1-phosphate + H+ ⇌ CDPglucose + Diphosphate | cytosol | 2.7.7.33 | WP_000648783.1 or SEEN470_RS29740 | -
Maltodextrin phosphorylase (maltopentaose) | maltopentaose + phosphate ⇌ D-Glucose 1-phosphate + Maltotetraose | cytosol | 2.4.1.1 | WP_000082267.1 or SEEN470_RS30400 | -
Maltodextrin phosphorylase (maltohexaose) | Maltohexaose + phosphate ⇌ D-Glucose 1-phosphate + maltopentaose | cytosol | 2.4.1.1 | WP_000082267.1 or SEEN470_RS30400 | -
1,4-beta-D-Glucan glucohydrolase | cellobiose + H2O → 2 D-glucose | cytosol | 3.2.1.21 | SEEN470_RS40610 or WP_000871555.1 | -
beta-glucoside kinase, cellobiose kinase | ATP + cellobiose → 6-Phospho-beta-D-glucosyl-(1,4)-D-glucose + ADP + H+ | cytosol | - | WP_001257335.1 or SEEN470_RS33060 | -
glycogen synthase (ADPGlc) | ADP alpha-D-glucoside(2-) → ADP + Glycogen + H+ | cytosol | 2.4.1.21 | SEEN470_RS30470 | -
glycogen phosphorylase | Glycogen + phosphate → D-Glucose 1-phosphate | cytosol | - | (WP_000082267.1 or SEEN470_RS30400) or (WP_000993424.1 or SEEN470_RS30465) | -
Alpha-Glucosidase | H2O + Maltose → 2 D-glucose | cytosol | 3.2.1.20 | WP_000107283.1 or SEEN470_RS43650 | -
maltose-6-phosphate hydrolase | H2O + Maltose 6-phosphate → D-Glucose 6-phosphate + D-glucose | cytosol | 3.2.1.122 | - | -
alpha,alpha-trehalose-phosphate synthase (UDP-forming) | D-Glucose 6-phosphate + UDPglucose → H+ + alpha,alpha-Trehalose 6-phosphate + UDP | cytosol | 2.4.1.15 | SEEN470_RS35345 | -
trehalose-6-phosphate hydrolase | H2O + alpha,alpha-Trehalose 6-phosphate → D-Glucose 6-phosphate + D-glucose | cytosol | 3.2.1.93 | SEEN470_RS39505 | -
trehalose-phosphatase | H2O + alpha,alpha-Trehalose 6-phosphate → phosphate + Trehalose | cytosol | 3.1.3.12 | SEEN470_RS35340 | -
Alpha, Alpha-Trehalase | H2O + Trehalose → 2 D-glucose | cytosol | 3.2.1.28 | (WP_000612815.1 or SEEN470_RS40010 or WP_000934257.1) or SEEN470_RS30795 | -
maltose O-acetyltransferase | Acetyl-CoA + Maltose ⇌ Acetyl-maltose + CoA | cytosol | 2.3.1.79 | SEEN470_RS44000 or WP_001278792.1 | -
UDPglucose Pyrophosphohydrolase | H2O + UDPglucose → D-Glucose 1-phosphate + 2 H+ + UMP | cytosol | 3.6.1.45, 3.6.1.8, 3.6.1.9 | SEEN470_RS44110 | -